aromatic biogenic amine degradation (bacteria) in an organism or community that the file does not name
Subsystem of GCA_000742135.1 (dienerlab/2026_strain_course), a genome-scale metabolic model of an organism or community that the file does not name. It holds 44 reactions and 21 genes.

1. 2,5-dioxopentanoate:NADP+ 5-oxidoreductase (rxn00196_c0), EC 1.2.1.3
   H2O + NADP + 2,5-Dioxopentanoate <-> 2 H+ + NADPH + 2-Oxoglutarate  (cytosol)
   Genes: KN046818_1_1027 or KN046818_1_1071 or KN046818_1_1491 or KN046818_1_1497 or KN046818_1_1904 or KN046818_1_1952 or KN046818_1_2089 or KN046818_1_2340 or KN046818_1_2345 or KN046818_1_2583 or KN046818_1_3190 or KN046818_1_3591 or KN046818_1_374 or KN046818_1_389 or KN046818_1_706 or KN046818_1_84

2. Acetaldehyde:NAD+ oxidoreductase (rxn00506_c0), EC 1.2.1.3
   H2O + NAD + Acetaldehyde -> 2 H+ + NADH + Acetate  (cytosol)
   Genes: KN046818_1_1027 or KN046818_1_1071 or KN046818_1_1491 or KN046818_1_1497 or KN046818_1_1904 or KN046818_1_1952 or KN046818_1_2089 or KN046818_1_2340 or KN046818_1_2345 or KN046818_1_2583 or KN046818_1_3190 or KN046818_1_3591 or KN046818_1_374 or KN046818_1_389 or KN046818_1_706 or KN046818_1_84

3. 3-aminopropanal:NAD+ oxidoreductase (rxn00653_c0), EC 1.2.1.3
   2 H+ + NADH + beta-Alanine <-> H2O + NAD + 3-Aminopropanal  (cytosol)
   Genes: KN046818_1_1027 or KN046818_1_1071 or KN046818_1_1491 or KN046818_1_1497 or KN046818_1_1904 or KN046818_1_1952 or KN046818_1_2089 or KN046818_1_2340 or KN046818_1_2345 or KN046818_1_2583 or KN046818_1_3190 or KN046818_1_3591 or KN046818_1_374 or KN046818_1_389 or KN046818_1_706 or KN046818_1_84

4. D-Glyceraldehyde:NAD+ oxidoreductase (rxn01286_c0), EC 1.2.1.3
   H2O + NAD + D-Glyceraldehyde -> 2 H+ + NADH + Glycerate  (cytosol)
   Genes: KN046818_1_1027 or KN046818_1_1071 or KN046818_1_1491 or KN046818_1_1497 or KN046818_1_1904 or KN046818_1_1952 or KN046818_1_2089 or KN046818_1_2340 or KN046818_1_2345 or KN046818_1_2583 or KN046818_1_3190 or KN046818_1_3591 or KN046818_1_374 or KN046818_1_389 or KN046818_1_706 or KN046818_1_84

5. 4-Aminobutyraldehyde:NAD+ oxidoreductase (rxn01459_c0), EC 1.2.1.3
   H2O + NADP + 4-Aminobutanal -> 2 H+ + NADPH + GABA  (cytosol)
   Genes: KN046818_1_1027 or KN046818_1_1071 or KN046818_1_1491 or KN046818_1_1497 or KN046818_1_1904 or KN046818_1_1952 or KN046818_1_2089 or KN046818_1_2340 or KN046818_1_2345 or KN046818_1_2583 or KN046818_1_3190 or KN046818_1_3591 or KN046818_1_374 or KN046818_1_389 or KN046818_1_706 or KN046818_1_84

6. Tryptamine:oxygen oxidoreductase(deaminating)(flavin-containing) (rxn01564_c0), EC 1.4.3.21, 1.4.3.4
   H2O + O2 + Tryptamine -> H2O2 + NH3 + Indoleacetaldehyde  (cytosol)
   Genes: KN046818_1_15 or KN046818_1_1917 or KN046818_1_3917 or KN046818_1_4108

7. Indole-3-acetaldehyde:NAD+ oxidoreductase (rxn01937_c0), EC 1.2.1.3
   H2O + NAD + Indoleacetaldehyde <-> 2 H+ + NADH + Indoleacetate  (cytosol)
   Genes: KN046818_1_1027 or KN046818_1_1071 or KN046818_1_1491 or KN046818_1_1497 or KN046818_1_1904 or KN046818_1_1952 or KN046818_1_2089 or KN046818_1_2340 or KN046818_1_2345 or KN046818_1_2583 or KN046818_1_3190 or KN046818_1_3591 or KN046818_1_374 or KN046818_1_389 or KN046818_1_706 or KN046818_1_84

8. Tyramine:oxygen oxidoreductase(deaminating)(flavin-containing) (rxn01715_c0), EC 1.4.3.21, 1.4.3.4
   H2O + O2 + Tyramine -> H2O2 + NH3 + 4-Hydroxyphenylacetaldehyde  (cytosol)
   Genes: KN046818_1_15 or KN046818_1_1917 or KN046818_1_3917 or KN046818_1_4108

9. 4-Hydroxyphenylacetaldehyde:NAD+ oxidoreductase (rxn01943_c0), EC 1.2.1.5
   H2O + NAD + 4-Hydroxyphenylacetaldehyde <-> 2 H+ + NADH + 4-Hydroxyphenylacetate  (cytosol)
   Genes: KN046818_1_1071 or KN046818_1_1491 or KN046818_1_1497 or KN046818_1_1904 or KN046818_1_1952 or KN046818_1_2089 or KN046818_1_2340 or KN046818_1_2345 or KN046818_1_3190 or KN046818_1_389 or KN046818_1_706

10. 4-hydroxyphenylacetate,NADH:oxygen oxidoreductase (3-hydroxylating) (rxn01945_c0), EC 1.14.14.9
   H+ + O2 + NADH + 4-Hydroxyphenylacetate -> H2O + NAD + Homoprotocatechuate  (cytosol)
   Genes: KN046818_1_382

11. 3,4-Dihydroxyphenylacetaldehyde:NAD+ oxidoreductase (rxn02364_c0), EC 1.2.1.3
   H2O + NAD + Protocatechuatealdehyde <-> 2 H+ + NADH + Homoprotocatechuate  (cytosol)
   Genes: KN046818_1_1027 or KN046818_1_1071 or KN046818_1_1491 or KN046818_1_1497 or KN046818_1_1904 or KN046818_1_1952 or KN046818_1_2089 or KN046818_1_2340 or KN046818_1_2345 or KN046818_1_2583 or KN046818_1_3190 or KN046818_1_3591 or KN046818_1_374 or KN046818_1_389 or KN046818_1_706 or KN046818_1_84

12. Aminoacetone:oxygen oxidoreductase(deaminating)(flavin-containing) (rxn01833_c0), EC 1.4.3.21, 1.4.3.4
   H2O + O2 + Aminoacetone -> H2O2 + NH3 + 2-Oxopropanal  (cytosol)
   Genes: KN046818_1_15 or KN046818_1_1917 or KN046818_1_3917 or KN046818_1_4108

13. 4-[(1R)-2-Amino-1-hydroxyethyl]-1,2-benzenediol:oxygen oxidoreductase(deaminating)(flavin-containing) (rxn01836_c0), EC 1.4.3.21, 1.4.3.4
   H2O + O2 + Arterenol -> H2O2 + NH3 + 3,4-Dihydroxymandelaldehyde  (cytosol)
   Genes: KN046818_1_15 or KN046818_1_1917 or KN046818_1_3917 or KN046818_1_4108

14. 3,4-Dihydroxymandelaldehyde:NAD+ oxidoreductase (rxn03335_c0), EC 1.2.1.3
   H2O + NAD + 3,4-Dihydroxymandelaldehyde <-> 2 H+ + NADH + Dihydroxymandelic acid  (cytosol)
   Genes: KN046818_1_1027 or KN046818_1_1071 or KN046818_1_1491 or KN046818_1_1497 or KN046818_1_1904 or KN046818_1_1952 or KN046818_1_2089 or KN046818_1_2340 or KN046818_1_2345 or KN046818_1_2583 or KN046818_1_3190 or KN046818_1_3591 or KN046818_1_374 or KN046818_1_389 or KN046818_1_706 or KN046818_1_84

15. 4-aminobutanal:NAD+ 1-oxidoreductase (rxn01851_c0), EC 1.2.1.3
   H2O + NAD + 4-Aminobutanal -> 2 H+ + NADH + GABA  (cytosol)
   Genes: KN046818_1_1027 or KN046818_1_1071 or KN046818_1_1491 or KN046818_1_1497 or KN046818_1_1904 or KN046818_1_1952 or KN046818_1_2089 or KN046818_1_2340 or KN046818_1_2345 or KN046818_1_2583 or KN046818_1_3190 or KN046818_1_3591 or KN046818_1_374 or KN046818_1_389 or KN046818_1_706 or KN046818_1_84

16. Phenethylamine:oxygen oxidoreductase (deaminating) (rxn01903_c0), EC 1.4.3.21, 1.4.3.4
   H2O + O2 + Phenethylamine -> H2O2 + NH3 + alpha-Tolualdehyde  (cytosol)
   Genes: KN046818_1_15 or KN046818_1_1917 or KN046818_1_3917 or KN046818_1_4108

17. 5-Hydroxytryptamine:oxygen oxidoreductase(deaminating)(flavin-containing) (rxn02081_c0), EC 1.4.3.21, 1.4.3.4
   H2O + O2 + Serotonin -> H2O2 + NH3 + 5-Hydroxyindoleacetaldehyde  (cytosol)
   Genes: KN046818_1_15 or KN046818_1_1917 or KN046818_1_3917 or KN046818_1_4108

18. 5-Hydroxyindoleacetaldehyde:NAD+ oxidoreductase (rxn03354_c0), EC 1.2.1.3
   H2O + NAD + 5-Hydroxyindoleacetaldehyde <-> 2 H+ + NADH + 5-Hydroxyindoleacetate  (cytosol)
   Genes: KN046818_1_1027 or KN046818_1_1071 or KN046818_1_1491 or KN046818_1_1497 or KN046818_1_1904 or KN046818_1_1952 or KN046818_1_2089 or KN046818_1_2340 or KN046818_1_2345 or KN046818_1_2583 or KN046818_1_3190 or KN046818_1_3591 or KN046818_1_374 or KN046818_1_389 or KN046818_1_706 or KN046818_1_84

19. 4-[(1R)-1-Hydroxy-2-(methylamino)ethyl]-1,2-benzenediol:oxygen oxidoreductase(deaminating)(flavin-containing) (rxn02087_c0), EC 1.4.3.21, 1.4.3.4
   H2O + O2 + L-Adrenaline -> H2O2 + 3,4-Dihydroxymandelaldehyde + Methanamine  (cytosol)
   Genes: KN046818_1_15 or KN046818_1_1917 or KN046818_1_3917 or KN046818_1_4108

20. 2-Propyn-1-al:NAD+ oxidoreductase (rxn02106_c0), EC 1.2.1.3
   H2O + NAD + 2-Propyn-1-al <-> 2 H+ + NADH + Propynoate  (cytosol)
   Genes: KN046818_1_1027 or KN046818_1_1071 or KN046818_1_1491 or KN046818_1_1497 or KN046818_1_1904 or KN046818_1_1952 or KN046818_1_2089 or KN046818_1_2340 or KN046818_1_2345 or KN046818_1_2583 or KN046818_1_3190 or KN046818_1_3591 or KN046818_1_374 or KN046818_1_389 or KN046818_1_706 or KN046818_1_84

21. D-Glucuronolactone:NAD+ oxidoreductase (rxn02122_c0), EC 1.2.1.3
   2 H2O + NAD + Glucurone -> 3 H+ + NADH + D-Glucarate  (cytosol)
   Genes: KN046818_1_1027 or KN046818_1_1071 or KN046818_1_1491 or KN046818_1_1497 or KN046818_1_1904 or KN046818_1_1952 or KN046818_1_2089 or KN046818_1_2340 or KN046818_1_2345 or KN046818_1_2583 or KN046818_1_3190 or KN046818_1_3591 or KN046818_1_374 or KN046818_1_389 or KN046818_1_706 or KN046818_1_84

22. 4-Trimethylammoniobutanal:NAD+ 1-oxidoreductase (rxn02350_c0), EC 1.2.1.3
   H2O + NAD + 4-Trimethylammoniobutanal <-> 2 H+ + NADH + gamma-butyrobetaine  (cytosol)
   Genes: KN046818_1_1027 or KN046818_1_1071 or KN046818_1_1491 or KN046818_1_1497 or KN046818_1_1904 or KN046818_1_1952 or KN046818_1_2089 or KN046818_1_2340 or KN046818_1_2345 or KN046818_1_2583 or KN046818_1_3190 or KN046818_1_3591 or KN046818_1_374 or KN046818_1_389 or KN046818_1_706 or KN046818_1_84

23. 3-Hydroxyphenylacetate,NADH:oxygen oxidoreductase (3-hydroxylating) (rxn02363_c0), EC 1.14.14.9
   H+ + O2 + NADH + 3-Hydroxyphenylacetate -> H2O + NAD + Homoprotocatechuate  (cytosol)
   Genes: KN046818_1_382

24. (S)-Methylmalonate semialdehyde:NAD+ oxidoreductase (rxn02729_c0), EC 1.2.1.3
   H2O + NAD + 3-Oxo-2-methylpropanoate <-> 2 H+ + NADH + Methylmalonate  (cytosol)
   Genes: KN046818_1_1027 or KN046818_1_1071 or KN046818_1_1491 or KN046818_1_1497 or KN046818_1_1904 or KN046818_1_1952 or KN046818_1_2089 or KN046818_1_2340 or KN046818_1_2345 or KN046818_1_2583 or KN046818_1_3190 or KN046818_1_3591 or KN046818_1_374 or KN046818_1_389 or KN046818_1_706 or KN046818_1_84

25. N-Acetylputrescine:oxygen oxidoreductase(deaminating)(flavin-containing) (rxn02826_c0), EC 1.4.3.21, 1.4.3.4
   H2O + O2 + N-Acetylputrescine -> H2O2 + NH3 + N4-Acetylaminobutanal  (cytosol)
   Genes: KN046818_1_15 or KN046818_1_1917 or KN046818_1_3917 or KN046818_1_4108

26. N4-Acetylaminobutanal:NAD+ oxidoreductase (rxn03423_c0), EC 1.2.1.3
   H2O + NAD + N4-Acetylaminobutanal <-> 2 H+ + NADH + 4-Acetamidobutanoate  (cytosol)
   Genes: KN046818_1_1027 or KN046818_1_1071 or KN046818_1_1491 or KN046818_1_1497 or KN046818_1_1904 or KN046818_1_1952 or KN046818_1_2089 or KN046818_1_2340 or KN046818_1_2345 or KN046818_1_2583 or KN046818_1_3190 or KN046818_1_3591 or KN046818_1_374 or KN046818_1_389 or KN046818_1_706 or KN046818_1_84

27. Imidazole acetaldehyde:NAD+ oxidoreductase (rxn02853_c0), EC 1.2.1.3
   H2O + NAD + Imidazole acetaldehyde <-> 2 H+ + NADH + 4-Imidazoleacetate  (cytosol)
   Genes: KN046818_1_1027 or KN046818_1_1071 or KN046818_1_1491 or KN046818_1_1497 or KN046818_1_1904 or KN046818_1_1952 or KN046818_1_2089 or KN046818_1_2340 or KN046818_1_2345 or KN046818_1_2583 or KN046818_1_3190 or KN046818_1_3591 or KN046818_1_374 or KN046818_1_389 or KN046818_1_706 or KN046818_1_84

28. 4-(2-Aminoethyl)-1,2-benzenediol:oxygen oxidoreductase(deaminating)(flavin-containing) (rxn02993_c0), EC 1.4.3.21, 1.4.3.4
   H2O + O2 + Dopamine -> H2O2 + NH3 + Protocatechuatealdehyde  (cytosol)
   Genes: KN046818_1_15 or KN046818_1_1917 or KN046818_1_3917 or KN046818_1_4108

29. 3alpha,7alpha-Dihydroxy-5beta-cholestan-26-al:NAD+ oxidoreductase (rxn03106_c0), EC 1.2.1.3
   H2O + NAD + 3alpha,7alpha-Dihydroxy-5beta-cholestan-26-al <-> 2 H+ + NADH + 3alpha,7alpha-Dihydroxy-5beta-cholestanate  (cytosol)
   Genes: KN046818_1_1027 or KN046818_1_1071 or KN046818_1_1491 or KN046818_1_1497 or KN046818_1_1904 or KN046818_1_1952 or KN046818_1_2089 or KN046818_1_2340 or KN046818_1_2345 or KN046818_1_2583 or KN046818_1_3190 or KN046818_1_3591 or KN046818_1_374 or KN046818_1_389 or KN046818_1_706 or KN046818_1_84

30. N-Methylhistamine:oxygen oxidoreductase (deaminating) (copper-containing) (rxn03195_c0), EC 1.4.3.21, 1.4.3.4
   H2O + O2 + 3-Methylhistamine -> H2O2 + NH3 + Methylimidazoleacetaldehyde  (cytosol)
   Genes: KN046818_1_15 or KN046818_1_1917 or KN046818_1_3917 or KN046818_1_4108

31. 3-Methoxytyramine:oxygen oxidoreductase (deaminating) (copper-containing) (rxn03342_c0), EC 1.4.3.21, 1.4.3.4
   H2O + O2 + 3-Methoxytyramine -> H2O2 + NH3 + 3-Methoxy-4-hydroxyphenylacetaldehyde  (cytosol)
   Genes: KN046818_1_15 or KN046818_1_1917 or KN046818_1_3917 or KN046818_1_4108

32. L-Normetanephrine:oxygen oxidoreductase (deaminating) (copper-containing) (rxn03345_c0), EC 1.4.3.21, 1.4.3.4
   H2O + O2 + L-Normetanephrine -> H2O2 + NH3 + 3-Methoxy-4-hydroxyphenylglycolaldehyde  (cytosol)
   Genes: KN046818_1_15 or KN046818_1_1917 or KN046818_1_3917 or KN046818_1_4108

33. 3-Methoxy-4-hydroxyphenylglycolaldehyde:NAD+ oxidoreductase (rxn03343_c0), EC 1.2.1.3
   H2O + NAD + 3-Methoxy-4-hydroxyphenylglycolaldehyde <-> 2 H+ + NADH + Vanillylmandelic acid  (cytosol)
   Genes: KN046818_1_1027 or KN046818_1_1071 or KN046818_1_1491 or KN046818_1_1497 or KN046818_1_1904 or KN046818_1_1952 or KN046818_1_2089 or KN046818_1_2340 or KN046818_1_2345 or KN046818_1_2583 or KN046818_1_3190 or KN046818_1_3591 or KN046818_1_374 or KN046818_1_389 or KN046818_1_706 or KN046818_1_84

34. L-Metanephrine:oxygen oxidoreductase (deaminating) (flavin-containing) (rxn03346_c0), EC 1.4.3.21, 1.4.3.4
   H2O + O2 + L-Metanephrine -> H2O2 + Methanamine + 3-Methoxy-4-hydroxyphenylglycolaldehyde  (cytosol)
   Genes: KN046818_1_15 or KN046818_1_1917 or KN046818_1_3917 or KN046818_1_4108

35. 3-Hydroxykynurenamine:oxygen oxidoreductase(deaminating)(flavin-containing) (rxn03358_c0), EC 1.4.3.21, 1.4.3.4
   O2 + 3-Hydroxykynurenamine -> H2O2 + NH3 + Quinoline-4,8-diol  (cytosol)
   Genes: KN046818_1_15 or KN046818_1_1917 or KN046818_1_3917 or KN046818_1_4108

36. 5-Hydroxykynurenamine:oxygen oxidoreductase(deaminating)(flavin-containing) (rxn03359_c0), EC 1.4.3.21, 1.4.3.4
   O2 + 5-Hydroxykynurenamine -> H2O2 + NH3 + Quinoline-4,6-diol  (cytosol)
   Genes: KN046818_1_15 or KN046818_1_1917 or KN046818_1_3917 or KN046818_1_4108

37. Chloroacetaldehyde:NAD+ oxidoreductase (rxn03598_c0), EC 1.2.1.3
   H2O + NAD + 2-Chloroethanal <-> 2 H+ + NADH + Chloroacetic acid  (cytosol)
   Genes: KN046818_1_1027 or KN046818_1_1071 or KN046818_1_1491 or KN046818_1_1497 or KN046818_1_1904 or KN046818_1_1952 or KN046818_1_2089 or KN046818_1_2345 or KN046818_1_2583 or KN046818_1_3190 or KN046818_1_3591 or KN046818_1_374 or KN046818_1_389 or KN046818_1_706

38. Aldehyde:NAD+ oxidoreductase (rxn04234_c0), EC 1.2.1.3
   H2O + NAD + Perillaldehyde <-> 2 H+ + NADH + Perillic acid  (cytosol)
   Genes: KN046818_1_1027 or KN046818_1_1071 or KN046818_1_1491 or KN046818_1_1497 or KN046818_1_1904 or KN046818_1_1952 or KN046818_1_2089 or KN046818_1_2340 or KN046818_1_2345 or KN046818_1_2583 or KN046818_1_3190 or KN046818_1_3591 or KN046818_1_374 or KN046818_1_389 or KN046818_1_706 or KN046818_1_84

39. 1-octanal dehydrogenase (NAD+) (rxn09975_c0), EC 1.2.1.3
   H2O + NAD + octanal <-> 2 H+ + NADH + octanoate  (cytosol)
   Genes: KN046818_1_1027 or KN046818_1_1071 or KN046818_1_1491 or KN046818_1_1497 or KN046818_1_1904 or KN046818_1_1952 or KN046818_1_2089 or KN046818_1_2340 or KN046818_1_2345 or KN046818_1_2583 or KN046818_1_3190 or KN046818_1_3591 or KN046818_1_374 or KN046818_1_389 or KN046818_1_706 or KN046818_1_84

40. fatty aldehyde dehydrogenase (rxn19124_c0), EC 1.2.1.3
   H2O + NAD + 1-Octanal <-> 2 H+ + NADH + octanoate  (cytosol)
   Genes: KN046818_1_1027 or KN046818_1_1071 or KN046818_1_1491 or KN046818_1_1497 or KN046818_1_1904 or KN046818_1_1952 or KN046818_1_2089 or KN046818_1_2340 or KN046818_1_2345 or KN046818_1_2583 or KN046818_1_3190 or KN046818_1_3591 or KN046818_1_374 or KN046818_1_389 or KN046818_1_706 or KN046818_1_84

41. didemethylcitalopram:oxygen oxidoreductase(deaminating)(flavin-containing) (rxn11875_c0), EC 1.4.3.21, 1.4.3.4
   H2O + O2 + Didemethylcitalopram -> H2O2 + NH3 + Citalopram aldehyde  (cytosol)
   Genes: KN046818_1_15 or KN046818_1_1917 or KN046818_1_3917 or KN046818_1_4108

42. Citalopram:oxygen oxidoreductase(deaminating)(flavin-containing) (rxn12038_c0), EC 1.4.3.21, 1.4.3.4
   H2O + O2 + Citalopram -> H2O2 + Citalopram aldehyde + (CH3)2NH  (cytosol)
   Genes: KN046818_1_15 or KN046818_1_1917 or KN046818_1_3917 or KN046818_1_4108

43. Demethylcitalopram:oxygen oxidoreductase(deaminating)(flavin-containing) (rxn12039_c0), EC 1.4.3.21, 1.4.3.4
   H2O + O2 + Demethylcitalopram -> H2O2 + Methanamine + Citalopram aldehyde  (cytosol)
   Genes: KN046818_1_15 or KN046818_1_1917 or KN046818_1_3917 or KN046818_1_4108

44. 3-Butyn-1-al:NAD+ oxidoreductase (rxn33160_c0), EC 1.2.1.3
   H2O + NAD + 3-Butyn-1-al <-> 2 H+ + NADH + 3-Butynoate  (cytosol)
   Genes: KN046818_1_1027 or KN046818_1_1071 or KN046818_1_1491 or KN046818_1_1497 or KN046818_1_1904 or KN046818_1_1952 or KN046818_1_2089 or KN046818_1_2340 or KN046818_1_2345 or KN046818_1_2583 or KN046818_1_3190 or KN046818_1_3591 or KN046818_1_374 or KN046818_1_389 or KN046818_1_706 or KN046818_1_84